AGORA2 Helicobacter pylori PeCan18: Heme synthesis
Organism: Helicobacter pylori PeCan18
8 reactions and 8 genes.
Reactions are grouped by the subsystem they have in other AGORA2 strains.

- Fe2+ + Protoporphyrin → 2 proton + Protoheme in the cytoplasm. Ferrochelatase, Cytosol, encoded by HPPC18_RS05265.
- L-Glutamate 1-semialdehyde ⇌ 5-Amino-4-oxopentanoate in the cytoplasm. glutamate-1-semialdehyde aminotransferase (EC 5.4.3.8), encoded by HPPC18_RS01535.
- 2 5-Amino-4-oxopentanoate → 2 Water + proton + Porphobilinogen in the cytoplasm. Porphobilinogen Synthase (EC 4.2.1.24), encoded by HPPC18_RS00820.
- Water + 4 Porphobilinogen → Hydroxymethylbilane + 4 Ammonium in the cytoplasm. Hydroxymethylbilane Synthase (EC 2.5.1.61, 4.3.1.8), encoded by HPPC18_RS01190.
- Hydroxymethylbilane → Water + Uroporphyrinogen III in the cytoplasm. Uroporphyrinogen-Iii Synthase (EC 4.2.1.75), encoded by WP_001207063.1 or HPPC18_RS06050.
- 4 proton + Uroporphyrinogen III → 4 Carbon dioxide + Coproporphyrinogen III in the cytoplasm. Uroporphyrinogen Decarboxylase (Uroporphyrinogen Iii) (EC 4.1.1.37), encoded by HPPC18_RS02895.
- Coproporphyrinogen III + 2 proton + O2 → 2 Carbon dioxide + 2 Water + Protoporphyrinogen IX in the cytoplasm. Coproporphyrinogen Oxidase (O2 Required) (EC 1.3.3.3), encoded by HPPC18_RS06060.
- UroporphyrinogenI + 4 proton → 4 Carbon dioxide + Coproporphyrinogen I in the cytoplasm. uroporphyrinogen decarboxylase (uroporphyrinogen I) (EC 4.1.1.37), encoded by HPPC18_RS02895.